Tyrosine metabolism in an organism that the file does not name
Subsystem of halo_keggmodel_30 (Halo-GEM), a genome-scale metabolic model of an organism that the file does not name. It holds 24 reactions and 26 genes.

reaction | equation | compartment | EC | gene rule | PMID
R00713: succinate-semialdehyde:NAD+ oxidoreductase | H2O + NAD+ + Succinate semialdehyde <-> NADH + Succinate + H+ | system | 1.2.1.16, 1.2.1.24 | g0506 or g1462 or g0084 or g0125 or g1041 or g0887 or g1600 | -
R00714: succinate-semialdehyde:NADP+ oxidoreductase | H2O + NADP+ + Succinate semialdehyde <-> NADPH + Succinate + H+ | system | 1.2.1.16, 1.2.1.79 | g0506 or g1462 or g0084 or g0125 or g1041 or g0887 or g1600 | -
R00734: L-tyrosine:2-oxoglutarate aminotransferase | 2-Oxoglutarate + L-Tyrosine <-> L-Glutamate + 3-(4-Hydroxyphenyl)pyruvate | system | 2.6.1.1, 2.6.1.5, 2.6.1.9, 2.6.1.57 | g2312 or g3648 or g1277 or g2636 | -
R02521: 4-Hydroxyphenylpyruvate:oxygen oxidoreductase (hydroxylating,decarboxylating) | Oxygen + 3-(4-Hydroxyphenyl)pyruvate <-> CO2 + Homogentisate | system | 1.13.11.27 | g1666 | -
R02519: Homogentisate:oxygen 1,2-oxidoreductase (decyclizing) | Oxygen + Homogentisate <-> 4-Maleylacetoacetate | system | 1.13.11.5 | g1649 | -
R02695: 4-Hydroxyphenylacetaldehyde:NAD+ oxidoreductase | H2O + NAD+ + 4-Hydroxyphenylacetaldehyde <-> NADH + H+ + 4-Hydroxyphenylacetate | system | 1.2.1.5, 1.2.1.29, 1.2.1.53 | g1006 | -
R02697: 4-Hydroxyphenylacetaldehyde:NADP+ oxidoreductase | H2O + NADP+ + 4-Hydroxyphenylacetaldehyde <-> NADPH + H+ + 4-Hydroxyphenylacetate | system | 1.2.1.5 | g1006 | -
R03300: 3,4-Dihydroxyphenylacetaldehyde:NAD+ oxidoreductase | H2O + NAD+ + 3,4-Dihydroxyphenylacetaldehyde <-> NADH + H+ + 3,4-Dihydroxyphenylacetate | system | 1.2.1.5, 1.2.1.29 | g1006 | -
R03302: 3,4-Dihydroxyphenylacetaldehyde:NADP+ oxidoreductase | H2O + NADP+ + 3,4-Dihydroxyphenylacetaldehyde <-> NADPH + H+ + 3,4-Dihydroxyphenylacetate | system | 1.2.1.5 | g1006 | -
R03868: 3-Maleylpyruvate cis-trans-isomerase | Maleylpyruvate <-> 3-Fumarylpyruvate | system | 5.2.1.2, 5.2.1.4 | g1651 | -
R01085: 3-fumarylpyruvate fumarylhydrolase | H2O + 3-Fumarylpyruvate <-> Pyruvate + Fumarate | system | 3.7.1.5, 3.7.1.20 | g1252 | -
R01647: 2,4-dihydroxyhept-2-enedioate succinate-semialdehyde-lyase (pyruvate-forming) | Pyruvate + Succinate semialdehyde <-> 2,4-Dihydroxyhept-2-enedioate | system | 4.1.2.52 | g0128 | -
R01364: 4-fumarylacetoacetate fumarylhydrolase | Fumarate + Acetoacetate <-> H2O + 4-Fumarylacetoacetate | system | 3.7.1.2 | g1650 | -
R04418: 5-carboxymethyl-2-hydroxymuconic-semialdehyde:NAD+ oxidoreductase | H2O + NAD+ + 2-Hydroxy-5-carboxymethylmuconate semialdehyde <-> NADH + H+ + 5-Carboxymethyl-2-hydroxymuconate | system | 1.1.1.312, 1.2.1.60 | g1377 | -
R04880: 3,4-dihydroxyphenylethyleneglycol:NAD+ oxidoreductase | NAD+ + 3,4-Dihydroxyphenylethyleneglycol <-> NADH + H+ + 3,4-Dihydroxymandelaldehyde | system | 1.1.1.1 | g0971 or g1067 or g0803 or g0176 or g0814 or g0863 or g1556 | -
R04882: 3,4-Dihydroxymandelaldehyde:NAD+ oxidoreductase | H2O + NAD+ + 3,4-Dihydroxymandelaldehyde <-> NADH + H+ + 3,4-Dihydroxymandelate | system | 1.2.1.5 | g1006 | -
R04883: 3,4-Dihydroxymandelaldehyde:NADP+ oxidoreductase | H2O + NADP+ + 3,4-Dihydroxymandelaldehyde <-> NADPH + H+ + 3,4-Dihydroxymandelate | system | 1.2.1.5 | g1006 | -
R04888: 3-Methoxy-4-hydroxyphenylacetaldehyde:NAD+ oxidoreductase | H2O + NAD+ + 3-Methoxy-4-hydroxyphenylacetaldehyde <-> NADH + H+ + Homovanillate | system | 1.2.1.5 | g1006 | -
R04889: 3-Methoxy-4-hydroxyphenylacetaldehyde:NADP+ oxidoreductase | H2O + NADP+ + 3-Methoxy-4-hydroxyphenylacetaldehyde <-> NADPH + H+ + Homovanillate | system | 1.2.1.5 | g1006 | -
R04891: 3-Methoxy-4-hydroxyphenylglycolaldehyde:NAD+ oxidoreductase | H2O + NAD+ + 3-Methoxy-4-hydroxyphenylglycolaldehyde <-> NADH + H+ + 3-Methoxy-4-hydroxymandelate | system | 1.2.1.5 | g1006 | -
R04892: 3-Methoxy-4-hydroxyphenylglycolaldehyde:NADP+ oxidoreductase | H2O + NADP+ + 3-Methoxy-4-hydroxyphenylglycolaldehyde <-> NADPH + H+ + 3-Methoxy-4-hydroxymandelate | system | 1.2.1.5 | g1006 | -
R03672: rxn02609 | 3,4-Dihydroxy-L-phenylalanine + L-Dopachrome <-> Dopaquinone + 2-Carboxy-2,3-dihydro-5,6-dihydroxyindole | system | - | - | -
R02962: rxn11972 | Dopaquinone <-> 2-Carboxy-2,3-dihydro-5,6-dihydroxyindole | system | - | - | -
R03674: L-Dopachrome:oxygen oxidoreductase | L-Dopachrome <-> CO2 + 5,6-Dihydroxyindole | system | - | - | -

Genes: g0506, g1462, g0084, g0125, g1041, g0887, g1600, g2312, g3648, g1277, g2636, g1252, g1650, g0128, g1649, g1666, g1006, g1651, g1377, g0971, g1067, g0803, g0176, g0814, g0863, g1556